Glucosinolate biosynthesis in Aromatoleum aromaticum (strain EbN1)
Subsystem of Path2Models BMID000000141330, a genome-scale metabolic model of Aromatoleum aromaticum (strain EbN1). It holds 3 reactions and 3 genes.
The model assigns no subsystems; reactions are grouped by the KEGG pathway of their KEGG reaction, so a group may be only a fragment of its pathway. Arrows are two-way because the pipeline did not curate directions.

1. L-Valine:2-oxoglutarate aminotransferase (MNXR32586_i), EC 2.6.1.42, 2.6.1.6
   3-methyl-2-oxobutanoate + L-glutamate <-> L-valine zwitterion + 2-oxoglutarate  (intracellular)
   Genes: ebA993 or ebA4951 or MetaCyc_GJTA_538_MONOMER
   KEGG R01214

2. L-Isoleucine:2-oxoglutarate aminotransferase (MNXR31743_i), EC 2.6.1.42, 2.6.1.67
   2-oxoglutarate + L-isoleucine zwitterion <-> (S)-3-methyl-2-oxovalerate + L-glutamate  (intracellular)
   Genes: ebA993 or MetaCyc_GJTA_538_MONOMER
   KEGG R02199

3. L-Leucine:2-oxoglutarate aminotransferase (MNXR31792_i), EC 2.6.1.42, 2.6.1.6, 2.6.1.67
   4-methyl-2-oxopentanoate + L-glutamate <-> L-leucine zwitterion + 2-oxoglutarate  (intracellular)
   Genes: ebA993 or MetaCyc_GJTA_538_MONOMER
   KEGG R01090

Genes: ebA993, ebA4951, MetaCyc_GJTA_538_MONOMER